Cardiolipin Biosynthesis CL(14:0/15:0/i-16:0/i-17:0) (SMP0273977)

Organism: Mus musculus
Category: Metabolite Pathway / Metabolic

Description:
Cardiolipin (CL) is an important component of the inner mitochondrial membrane where it constitutes about 20% of the total lipid composition. It is essential for the optimal function of numerous enzymes that are involved in mitochondrial energy metabolism (Wikipedia). Cardiolipin biosynthesis occurs mainly in the mitochondria, but there also exists an alternative synthesis route for CDP-diacylglycerol that takes place in the endoplasmic reticulum. This second route may supplement this pathway. All membrane-localized enzymes are coloured dark green in the image. First, dihydroxyacetone phosphate (or glycerone phosphate) from glycolysis is used by the cytosolic enzyme glycerol-3-phosphate dehydrogenase [NAD(+)] to synthesize sn-glycerol 3-phosphate. Second, the mitochondrial outer membrane enzyme glycerol-3-phosphate acyltransferase esterifies an acyl-group to the sn-1 position of sn-glycerol 3-phosphate to form 1-acyl-sn-glycerol 3-phosphate (lysophosphatidic acid or LPA). Third, the enzyme 1-acyl-sn-glycerol-3-phosphate acyltransferase converts LPA into phosphatidic acid (PA or 1,2-diacyl-sn-glycerol 3-phosphate) by esterifying an acyl-group to the sn-2 position of the glycerol backbone. PA is then transferred to the inner mitochondrial membrane to continue cardiolipin synthesis. Fourth, magnesium-dependent phosphatidate cytidylyltransferase catalyzes the conversion of PA into CDP-diacylglycerol. Fifth, CDP-diacylglycerol--glycerol-3-phosphate 3-phosphatidyltransferase synthesizes phosphatidylglycerophosphate (PGP). Sixth, phosphatidylglycerophosphatase and protein-tyrosine phosphatase dephosphorylates PGP to form phosphatidylglycerol (PG). Last, cardiolipin synthase catalyzes the synthesis of cardiolipin by transferring a phosphatidyl group from a second CDP-diacylglycerol to PG. It requires a divalent metal cation cofactor.

References:
PMID 3027100, PMID 3755721, PMID 3015943, PMID 1721057, PMID 16682971, PMID 16141072